One subsystem of EMBL GEMs Helicobacter cinaedi CCUG 18818 ATCC BAA 847, a genome-scale metabolic model of Helicobacter cinaedi CCUG 18818 ATCC BAA 847: 8 reactions and 6 genes.
The model file names no subsystems; reactions are grouped by the subsystem or pathway that their identifiers have in BiGG, VMH, KEGG or MetaCyc, so a group may be only a fragment of its pathway.

reaction | equation | compartment | EC | gene rule | PMID
Alanine racemase | L-Alanine <=> D-Alanine | cytosol | 5.1.1.1 | WP_002957009.1 | -
L-alanine transaminase | 2-Oxoglutarate + L-Alanine <=> L-Glutamate + Pyruvate | cytosol | 2.6.1.2 | WP_002956615.1 | -
Aspartate transaminase | 2-Oxoglutarate + L-Aspartate <=> L-Glutamate + Oxaloacetate | cytosol | 2.6.1.1 | WP_002956767.1 | -
L-asparaginase | L-Asparagine + H2O => L-Aspartate + Ammonium | periplasm | 3.5.1.38 | WP_014666288.1 | -
L-asparaginase | L-Asparagine + H2O => L-Aspartate + Ammonium | cytosol | 3.5.1.38 | WP_014666288.1 | -
Asparagine synthetase | L-Aspartate + ATP + Ammonium => AMP + L-Asparagine + H+ + Diphosphate | cytosol | 6.3.1.1 | WP_014666288.1 | -
L-aspartate oxidase | L-Aspartate + H2O + O2 => Hydrogen peroxide + Ammonium + Oxaloacetate | cytosol | 1.4.3.2 | WP_002956814.1 | -
L-aspartase | L-Aspartate => Fumarate + Ammonium | cytosol | 4.3.1.1 | WP_002955830.1 | -

Subsystem: Alanine and Aspartate Metabolism